tarmodelcandida_based on seq (hongzhonglu/AlphaGEM): Butanoate metabolism
Organism: an organism or community that the file does not name
3 reactions and 2 genes.

1. (R,R)-butanediol dehydrogenase (r_0003), EC 1.1.1.4
   (R,R)-2,3-butanediol + NAD <-> (R)-acetoin + H+ + NADH  (cytosol)
   Genes: A0A1D8PDC5

2. acetaldehyde condensation (r_0095), EC 4.1.1.-, 4.1.1.1, 4.1.1.43, 4.1.1.74
   2 acetaldehyde -> (R)-acetoin  (cytosol)
   Genes: P83779
   Evidence: PMID 12902239

3. Acetoacetate:CoA ligase (AMP-forming) (r_4396), EC 6.2.1.16
   ATP + CoA + acetoacetate -> acetoacetyl-CoA + AMP + diphosphate  (cytosol)
   Note: added after the Biolog update (PR #149); rhea:16117;acetoacetate_C Source